fatty acid beta-oxidation I in an organism or community that the file does not name
Subsystem of GCA_001077535.2 (dienerlab/2026_strain_course), a genome-scale metabolic model of an organism or community that the file does not name. It holds 60 reactions and 4 genes.

1. Succinyl-CoA:acetyl-CoA C-acyltransferase (rxn00598_c0), EC 2.3.1.16, 2.3.1.9
   CoA + 3-Oxoadipyl-CoA -> Acetyl-CoA + Succinyl-CoA  (cytosol)
   Genes: CP011968_1_1028 or CP011968_1_2636
   KEGG R00829; MetaNetX MNXR94967

2. acetyl-CoA:propanoyl-CoA 2-C-acetyltransferase (rxn00676_c0), EC 2.3.1.16, 2.3.1.9
   Acetyl-CoA + Propionyl-CoA <-> CoA + 2-Methylacetoacetyl-CoA  (cytosol)
   Genes: CP011968_1_1028 or CP011968_1_2636
   KEGG R00927; MetaNetX MNXR95195

3. butanoyl-CoA:acetyl-CoA C-butanoyltransferase (rxn00874_c0), EC 2.3.1.16, 2.3.1.9
   Acetyl-CoA + Butyryl-CoA <-> CoA + 3-Oxohexanoyl-CoA  (cytosol)
   Genes: CP011968_1_1028 or CP011968_1_2636
   KEGG R01177; MetaNetX MNXR95196

4. (S)-Hydroxyhexanoyl-CoA:NAD+ oxidoreductase (rxn03249_c0), EC 1.1.1.35
   NAD + (S)-Hydroxyhexanoyl-CoA <-> H+ + NADH + 3-Oxohexanoyl-CoA  (cytosol)
   Genes: CP011968_1_1027
   KEGG R04748; MetaNetX MNXR100543

5. Octanoyl-CoA:acetyl-CoA C-acyltransferase (rxn02680_c0), EC 2.3.1.16, 2.3.1.9
   Acetyl-CoA + Octanoyl-CoA <-> CoA + 3-Oxodecanoyl-CoA  (cytosol)
   Genes: CP011968_1_1028 or CP011968_1_2636
   KEGG R03778; MetaNetX MNXR95198

6. (S)-Hydroxydecanoyl-CoA:NAD+ oxidoreductase (rxn03244_c0), EC 1.1.1.35
   NAD + (S)-Hydroxydecanoyl-CoA <-> H+ + NADH + 3-Oxodecanoyl-CoA  (cytosol)
   Genes: CP011968_1_1027
   KEGG R04743; MetaNetX MNXR100545

7. myristoyl-CoA:acetylCoA C-myristoyltransferase (rxn02804_c0), EC 2.3.1.16, 2.3.1.9
   Acetyl-CoA + Myristoyl-CoA <-> CoA + 3-Oxopalmitoyl-CoA  (cytosol)
   Genes: CP011968_1_1028 or CP011968_1_2636
   KEGG R03991; MetaNetX MNXR95203

8. (S)-3-Hydroxyhexadecanoyl-CoA:NAD+ oxidoreductase (rxn03239_c0), EC 1.1.1.35
   NAD + (S)-3-Hydroxyhexadecanoyl-CoA <-> H+ + NADH + 3-Oxopalmitoyl-CoA  (cytosol)
   Genes: CP011968_1_1027
   KEGG R04737; MetaNetX MNXR100548

9. Decanoyl-CoA:acetyl-CoA C-acyltransferase (rxn03243_c0), EC 2.3.1.16, 2.3.1.9
   Acetyl-CoA + Decanoyl-CoA <-> CoA + 3-Oxododecanoyl-CoA  (cytosol)
   Genes: CP011968_1_1028 or CP011968_1_2636
   KEGG R04742; MetaNetX MNXR95200

10. (S)-3-Hydroxydodecanoyl-CoA:NAD+ oxidoreductase (rxn03242_c0), EC 1.1.1.35
   NAD + (S)-3-Hydroxydodecanoyl-CoA <-> H+ + NADH + 3-Oxododecanoyl-CoA  (cytosol)
   Genes: CP011968_1_1027
   KEGG R04741; MetaNetX MNXR100546

11. Hexanoyl-CoA:acetyl-CoA C-acyltransferase (rxn03248_c0), EC 2.3.1.16, 2.3.1.9
   Acetyl-CoA + Hexanoyl-CoA <-> CoA + 3-Oxooctanoyl-CoA  (cytosol)
   Genes: CP011968_1_1028 or CP011968_1_2636
   KEGG R04747; MetaNetX MNXR109092

12. (S)-Hydroxyoctanoyl-CoA:NAD+ oxidoreductase (rxn03246_c0), EC 1.1.1.35
   NAD + (S)-Hydroxyoctanoyl-CoA <-> H+ + NADH + 3-Oxooctanoyl-CoA  (cytosol)
   Genes: CP011968_1_1027
   KEGG R04745; MetaNetX MNXR100544

13. rxn03796 (rxn03796_c0), EC 2.3.1.16, 2.3.1.9
   CoA + Benzoyl acetyl-CoA <-> H+ + Acetyl-CoA + Benzoyl-CoA  (cytosol)
   Genes: CP011968_1_1028 or CP011968_1_2636
   KEGG R05506; MetaNetX MNXR109642

14. Acyl-CoA:acetyl-CoA C-acyltransferase (rxn05831_c0), EC 2.3.1.16, 2.3.1.9
   Acetyl-CoA + Acyl-CoA <-> CoA + 3-Oxoacyl-CoA  (cytosol)
   Genes: CP011968_1_1028 or CP011968_1_2636
   KEGG R00391; MetaNetX MNXR100928

15. (3S)-3-Hydroxyacyl-CoA:NAD+ oxidoreductase (rxn06037_c0), EC 1.1.1.35
   NAD + (S)-3-Hydroxyacyl-CoA <-> H+ + NADH + 3-Oxoacyl-CoA  (cytosol)
   Genes: CP011968_1_1027
   KEGG R01778; MetaNetX MNXR100551

16. Lauroyl-CoA:acetyl-CoA C-acyltransferase (rxn06510_c0), EC 2.3.1.16, 2.3.1.9
   Acetyl-CoA + Lauroyl-CoA <-> CoA + 3-Oxotetradecanoyl-CoA  (cytosol)
   Genes: CP011968_1_1028 or CP011968_1_2636
   KEGG R03858; MetaNetX MNXR95201

17. (S)-3-Hydroxytetradecanoyl-CoA:NAD+ oxidoreductase (rxn06777_c0), EC 1.1.1.35
   H+ + NADH + 3-Oxotetradecanoyl-CoA -> NAD + (S)-3-Hydroxytetradecanoyl-CoA  (cytosol)
   Genes: CP011968_1_1027
   KEGG R04739; MetaNetX MNXR100547

18. (S)-3-Hydroxytetradecanoyl-CoA hydro-lyase (rxn03241_c0), EC 4.2.1.74
   (S)-3-Hydroxytetradecanoyl-CoA <-> H2O + (2E)-Tetradecenoyl-CoA  (cytosol)
   Genes: CP011968_1_1026
   KEGG R04740; MetaNetX MNXR97891

19. rxn07681 (rxn07681_c0), EC 2.3.1.16, 2.3.1.9
   Acetyl-CoA + OPC6-CoA <-> CoA + 3-Oxo-OPC8-CoA  (cytosol)
   Genes: CP011968_1_1028 or CP011968_1_2636
   KEGG R07891; MetaNetX MNXR111474

20. rxn07680 (rxn07680_c0), EC 1.1.1.35
   NAD + 3-Hydroxy-OPC8-CoA <-> H+ + NADH + 3-Oxo-OPC8-CoA  (cytosol)
   Genes: CP011968_1_1027
   KEGG R07890; MetaNetX MNXR111473

21. rxn07685 (rxn07685_c0), EC 2.3.1.16, 2.3.1.9
   Acetyl-CoA + OPC4-CoA <-> CoA + 3-Oxo-OPC6-CoA  (cytosol)
   Genes: CP011968_1_1028 or CP011968_1_2636
   KEGG R07895; MetaNetX MNXR111478

22. rxn07684 (rxn07684_c0), EC 1.1.1.35
   NAD + 3-Hydroxy-OPC6-CoA <-> H+ + NADH + 3-Oxo-OPC6-CoA  (cytosol)
   Genes: CP011968_1_1027
   KEGG R07894; MetaNetX MNXR111477

23. rxn07689 (rxn07689_c0), EC 2.3.1.16, 2.3.1.9
   Acetyl-CoA + (+)-7-Isojasmonic acid CoA <-> CoA + 3-Oxo-OPC4-CoA  (cytosol)
   Genes: CP011968_1_1028 or CP011968_1_2636
   KEGG R07899; MetaNetX MNXR111482

24. rxn07688 (rxn07688_c0), EC 1.1.1.35
   NAD + 3-Hydroxy-OPC4-CoA <-> H+ + NADH + 3-Oxo-OPC4-CoA  (cytosol)
   Genes: CP011968_1_1027
   KEGG R07898; MetaNetX MNXR111481

25. rxn07727 (rxn07727_c0), EC 2.3.1.16, 2.3.1.9
   Acetyl-CoA + (4Z,7Z,10Z,13Z,16Z,19Z)-Docosahexaenoyl-CoA <-> CoA + (6Z,9Z,12Z,15Z,18Z,21Z)-3-Oxotetracosahexa-6,9,12,15,18,21-enoyl-CoA  (cytosol)
   Genes: CP011968_1_1028 or CP011968_1_2636
   KEGG R07937; MetaNetX MNXR111520

26. rxn07743 (rxn07743_c0), EC 2.3.1.16, 2.3.1.9
   Acetyl-CoA + (4Z,7Z,10Z,13Z,16Z)-Docosapentaenoyl-CoA <-> CoA + (6Z,9Z,12Z,15Z,18Z)-3-Oxotetracosapenta-6,9,12,15,18-enoyl-CoA  (cytosol)
   Genes: CP011968_1_1028 or CP011968_1_2636
   KEGG R07953; MetaNetX MNXR111536

27. 7-methyl-3-oxo-6-octenoyl-CoA:acetyl-CoA C-acyltransferase (rxn07880_c0), EC 2.3.1.16, 2.3.1.9
   CoA + 7-Methyl-3-oxo-6-octenoyl-CoA <-> Acetyl-CoA + 5-Methylhex-4-enoyl-CoA  (cytosol)
   Genes: CP011968_1_1028 or CP011968_1_2636
   KEGG R08091; MetaNetX MNXR111670

28. 3-methylcrotonyl-CoA:acetyl-CoA C-acyltransferase (rxn07884_c0), EC 2.3.1.16, 2.3.1.9
   CoA + 5-Methyl-3-oxo-4-hexenoyl-CoA <-> H+ + Acetyl-CoA + Dimethylacryloyl-CoA  (cytosol)
   Genes: CP011968_1_1028 or CP011968_1_2636
   KEGG R08095; MetaNetX MNXR111674

29. 3-Hydroxyisopentyl-CoA hydro-lyase (rxn02888_c0), EC 4.2.1.17
   3-Hydroxyisovaleryl-CoA <-> H2O + H+ + Dimethylacryloyl-CoA  (cytosol)
   Genes: CP011968_1_1026
   KEGG R04137; MetaNetX MNXR97882

30. (S)-3-Hydroxybutanoyl-CoA:NAD+ oxidoreductase (rxn01451_c0), EC 1.1.1.35
   NAD + (S)-3-Hydroxybutyryl-CoA <-> H+ + NADH + Acetoacetyl-CoA  (cytosol)
   Genes: CP011968_1_1027
   KEGG R01975; MetaNetX MNXR100541

31. 3-Hydroxypropionyl-CoA hydro-lyase (rxn02181_c0), EC 4.2.1.116
   3-Hydroxypropanoyl-CoA <-> H2O + Acrylyl-CoA  (cytosol)
   Genes: CP011968_1_1026
   KEGG R03045; MetaNetX MNXR100691

32. (S)-3-Hydroxydodecanoyl-CoA hydro-lyase (rxn02911_c0), EC 4.2.1.74
   (S)-3-Hydroxydodecanoyl-CoA <-> H2O + (2E)-Dodecenoyl-CoA  (cytosol)
   Genes: CP011968_1_1026
   KEGG R04170; MetaNetX MNXR97890

33. (2S,3S)-3-Hydroxy-2-methylbutanoyl-CoA hydro-liase (rxn02934_c0), EC 4.2.1.150
   2-methyl-3-hydroxy-butyryl-CoA <-> H2O + Tiglyl-CoA  (cytosol)
   Genes: CP011968_1_1026
   KEGG R04204; MetaNetX MNXR97894

34. Enoyl-CoA-hydratase-1 (rxn13450_c0), EC 4.2.1.17
   H2O + H+ + Tiglyl-CoA <-> 3-Hydroxy-2-methyl-butyryl-CoA  (cytosol)
   Genes: CP011968_1_1026

35. (S)-3-Hydroxyisobutyryl-CoA hydro-lyase (rxn02949_c0), EC 4.2.1.150
   H2O + Methacrylyl-CoA <-> (S)-3-Hydroxyisobutyryl-CoA  (cytosol)
   Genes: CP011968_1_1026
   MetaNetX MNXR97885

36. (S)-3-Hydroxyhexadecanoyl-CoA hydro-lyase (rxn03240_c0), EC 4.2.1.74
   (S)-3-Hydroxyhexadecanoyl-CoA <-> H2O + (2E)-Hexadecenoyl-CoA  (cytosol)
   Genes: CP011968_1_1026
   KEGG R04738; MetaNetX MNXR97892

37. (S)-Hydroxydecanoyl-CoA hydro-lyase (rxn03245_c0), EC 4.2.1.74
   (S)-Hydroxydecanoyl-CoA <-> H2O + (2E)-Decenoyl-CoA  (cytosol)
   Genes: CP011968_1_1026
   KEGG R04744; MetaNetX MNXR97889

38. (S)-Hydroxyoctanoyl-CoA hydro-lyase (rxn03247_c0), EC 4.2.1.74
   (S)-Hydroxyoctanoyl-CoA <-> H2O + (2E)-Octenoyl-CoA  (cytosol)
   Genes: CP011968_1_1026
   KEGG R04746; MetaNetX MNXR97888

39. (S)-Hydroxyhexanoyl-CoA hydro-lyase (rxn03250_c0), EC 4.2.1.74
   (S)-Hydroxyhexanoyl-CoA <-> H2O + (2E)-Hexenoyl-CoA  (cytosol)
   Genes: CP011968_1_1026
   KEGG R04749; MetaNetX MNXR97886

40. 3alpha,7alpha,24-trihydroxy-5beta-cholestanoyl-CoA:NAD+ oxidoreductase (rxn03287_c0), EC 1.1.1.35
   NAD + 3alpha,7alpha,24-Trihydroxy-5beta-cholestanoyl-CoA <-> H+ + NADH + 3alpha,7alpha-Dihydroxy-5beta-24-oxocholestanoyl-CoA  (cytosol)
   Genes: CP011968_1_1027
   KEGG R04810; MetaNetX MNXR109134

41. acetyl-CoA C-acyltransferase, putative / 3-ketoacyl-CoA thiolase, putative (rxn03288_c0), EC 2.3.1.16, 2.3.1.9
   CoA + 3alpha,7alpha-Dihydroxy-5beta-24-oxocholestanoyl-CoA -> Propionyl-CoA + Chenodeoxyglycocholoyl-CoA  (cytosol)
   Genes: CP011968_1_1028 or CP011968_1_2636

42. 3alpha,7alpha,12alpha,24-tetrahydroxy-5beta-cholestanoyl-CoA:NAD+ oxidoreductase (rxn03289_c0), EC 1.1.1.35
   NAD + 3alpha,7alpha,12alpha,24-Tetrahydroxy-5beta-cholestanoyl-CoA <-> H+ + NADH + 3alpha,7alpha,12alpha-Trihydroxy-5beta-24-oxocholestanoyl-CoA  (cytosol)
   Genes: CP011968_1_1027
   KEGG R04812; MetaNetX MNXR109136

43. 3alpha,7alpha,12alpha,24-tetrahydroxy-5beta-cholestanoyl-CoA:NAD+ oxidoreductase (rxn15495_c0), EC 1.1.1.35
   NAD + (24R,25R)-3alpha,7alpha,12alpha,24-Tetrahydroxy-5beta-cholestan-26- oyl-CoA <-> H+ + NADH + 3alpha,7alpha,12alpha-Trihydroxy-5beta-24-oxocholestanoyl-CoA  (cytosol)
   Genes: CP011968_1_1027

44. (3S)-3-Hydroxyacyl-CoA:NAD+ oxidoreductase (rxn03860_c0), EC 1.1.1.35
   NAD + (Hydroxymethylphenyl)succinyl-CoA <-> H+ + NADH + Benzoylsuccinyl-CoA  (cytosol)
   Genes: CP011968_1_1027
   KEGG R05575; MetaNetX MNXR109693

45. cis-2-Methyl-5-isopropylhexa-2,5-dienoyl-CoA hydro-lyase (rxn04274_c0), EC 4.2.1.17
   H2O + cis-2-Methyl-5-isopropylhexa-2,5-dienoyl-CoA <-> 3-Hydroxy-2,6-dimethyl-5-methylene-heptanoyl-CoA  (cytosol)
   Genes: CP011968_1_1026
   KEGG R06411; MetaNetX MNXR110228

46. trans-2-Methyl-5-isopropylhexa-2,5-dienoyl-CoA hydro-lyase (rxn04275_c0), EC 4.2.1.17
   H2O + trans-2-Methyl-5-isopropylhexa-2,5-dienoyl-CoA <-> 3-Hydroxy-2,6-dimethyl-5-methylene-heptanoyl-CoA  (cytosol)
   Genes: CP011968_1_1026
   KEGG R06412; MetaNetX MNXR110229

47. (S)-3-hydroxyacyl-CoA:NAD+ oxidoreductase (rxn04750_c0), EC 1.1.1.157
   H+ + NADH + 3-Oxoadipyl-CoA -> NAD + (3S)-3-Hydroxyadipyl-CoA  (cytosol)
   Genes: CP011968_1_1027
   KEGG R06941; MetaNetX MNXR100555

48. (3S)-3-hydroxyacyl-CoA hydro-lyase (rxn04751_c0), EC 4.2.1.17
   H2O + 5-Carboxy-2-pentenoyl-CoA <-> H+ + (3S)-3-Hydroxyadipyl-CoA  (cytosol)
   Genes: CP011968_1_1026
   MetaNetX MNXR110666

49. (3S)-3-Hydroxyacyl-CoA hydro-lyase (rxn06216_c0), EC 4.2.1.74
   (S)-3-Hydroxyacyl-CoA <-> H2O + trans-2-Enoyl-CoA  (cytosol)
   Genes: CP011968_1_1026
   KEGG R02685; MetaNetX MNXR107667

50. (3R)-3-Hydroxyacyl-CoA hydro-lyase (rxn06347_c0), EC 4.2.1.17
   (R)-3-Hydroxyacyl-CoA <-> H2O + cis-2,3-Dehydroacyl-CoA  (cytosol)
   Genes: CP011968_1_1026
   KEGG R03224; MetaNetX MNXR108030

51. rxn07679 (rxn07679_c0), EC 4.2.1.74
   3-Hydroxy-OPC8-CoA <-> H2O + trans-2-Enoyl-OPC8-CoA  (cytosol)
   Genes: CP011968_1_1026
   KEGG R07889; MetaNetX MNXR111472

52. rxn07683 (rxn07683_c0), EC 4.2.1.74
   3-Hydroxy-OPC6-CoA <-> H2O + trans-2-Enoyl-OPC6-CoA  (cytosol)
   Genes: CP011968_1_1026
   KEGG R07893; MetaNetX MNXR111476

53. rxn07687 (rxn07687_c0), EC 4.2.1.74
   3-Hydroxy-OPC4-CoA <-> H2O + trans-2-Enoyl-OPC4-CoA  (cytosol)
   Genes: CP011968_1_1026
   KEGG R07897; MetaNetX MNXR111480

54. 3-hydroxy-5-methylhex-4-enoyl-CoA hydro-lyase (rxn07882_c0), EC 4.2.1.17
   H2O + (2E)-5-Methylhexa-2,4-dienoyl-CoA <-> 3-Hydroxy-5-methylhex-4-enoyl-CoA  (cytosol)
   Genes: CP011968_1_1026
   KEGG R08093; MetaNetX MNXR111672

55. 3-hydroxy-5-methylhex-4-enoyl-CoA:NAD+ oxidoreductase (rxn07883_c0), EC 1.1.1.35
   NAD + 3-Hydroxy-5-methylhex-4-enoyl-CoA <-> H+ + NADH + 5-Methyl-3-oxo-4-hexenoyl-CoA  (cytosol)
   Genes: CP011968_1_1027
   KEGG R08094; MetaNetX MNXR111673

56. 3-hydroxyacyl-CoA dehydratase (3-hydroxyoctadecanoyl-CoA) (rxn08413_c0), EC 4.2.1.17
   (S)-3-Hydroxyoctadecanoyl-CoA <-> H2O + (2E)-Octadecenoyl-CoA  (cytosol)
   Genes: CP011968_1_1026

57. 3-hydroxyacyl-CoA dehydrogenase (3-oxooctadecanoyl-CoA) (rxn08700_c0), EC 1.1.1.35
   NAD + (S)-3-Hydroxyoctadecanoyl-CoA -> H+ + NADH + 3-Oxostearoyl-CoA  (cytosol)
   Genes: CP011968_1_1027

58. 3-ketoacyl-CoA thiolase (rxn08767_c0), EC 2.3.1.16, 2.3.1.9
   CoA + 3-Oxostearoyl-CoA -> H+ + Acetyl-CoA + Palmitoyl-CoA  (cytosol)
   Genes: CP011968_1_1028 or CP011968_1_2636

59. Enoyl-CoA hydratase (rxn11152_c0), EC 4.2.1.17
   H2O + H+ + Methacrylyl-CoA <-> 3-Hydroxyisobutyryl-CoA  (cytosol)
   Genes: CP011968_1_1026

60. 3-Hydroxy-2-methylpropanoate:NAD+ oxidoreductase (rxn15510_c0), EC 1.1.1.35
   NAD + (2R)-3-hydroxy-2-methylpropanoate <-> H+ + NADH + (2S)-2-methyl-3-oxopropanoate  (cytosol)
   Genes: CP011968_1_1027